Sulfur cycle - Streptomyces lydicus A02
KEGG pathway sld01320
Organism: Streptomyces lydicus A02 (Prokaryotes > Bacteria > Actinomycetota > Streptomyces)
Derived from the reference map by orthology, which does not show that the pathway is active here.
Class: Pathway map

Assimilatory sulfate reduction, sulfate => H2S (module M00176, complete in this genome):
1. Sulfate => Adenylyl sulfate. ATP + Sulfate <=> Diphosphate + Adenylyl sulfate (R00529, EC 2.7.7.4). Catalysed by sulfate adenylyltransferase subunit 1: T261_1973; sulfate adenylyltransferase subunit 2: T261_1972.
2. Adenylyl sulfate => 3'-Phosphoadenylyl sulfate. ATP + Adenylyl sulfate <=> ADP + 3'-Phosphoadenylyl sulfate (R00509, EC 2.7.1.25). Catalysed by adenylylsulfate kinase: T261_1971.
3. 3'-Phosphoadenylyl sulfate => Sulfite. Thioredoxin + 3'-Phosphoadenylyl sulfate <=> Thioredoxin disulfide + Sulfite + Adenosine 3',5'-bisphosphate (R02021, EC 1.8.4.8). Catalysed by phosphoadenosine phosphosulfate reductase: T261_1970.
4. Sulfite => Hydrogen sulfide. Hydrogen sulfide + 3 NADP+ + 3 H2O <=> Sulfite + 3 NADPH + 3 H+ (R00858, EC 1.8.1.2). Catalysed by sulfite reductase (NADPH) flavoprotein alpha-component: T261_0227. Alternatively: Hydrogen sulfide + 6 Oxidized ferredoxin + 3 H2O <=> Sulfite + 6 Reduced ferredoxin + 6 H+ (R00859, EC 1.8.7.1). Catalysed by sulfite reductase (ferredoxin): T261_1968.

Further reactions:
* Hydrogen sulfide => L-Cysteine. O-Acetyl-L-serine + Hydrogen sulfide <=> L-Cysteine + Acetate (R00897, EC 2.5.1.47). Catalysed by cysteine synthase: T261_6942.

Other genes on the map:
* T261_3290: hypothetical protein [K16937; EC 1.8.5.2]
* T261_3825: hypothetical protein [K16937; EC 1.8.5.2]

Modules complete in this genome:
* Assimilatory sulfate reduction, sulfate => H2S (M00176)
